One subsystem of AGORA2 Citrobacter sp KTE32, a genome-scale metabolic model of Citrobacter sp KTE32, version 2.01: 4 reactions and 3 genes.

reaction | equation | compartment | EC | gene rule | PMID
Dimethylallyltranstransferase | Dimethylallyl diphosphate + Isopentenyl diphosphate → Geranyl diphosphate + Diphosphate | cytosol | 2.5.1.1 | WEU_RS18770 and unknown genes and WEU_RS04065 | -
Geranyltranstransferase | Geranyl diphosphate + Isopentenyl diphosphate → Farnesyl diphosphate + Diphosphate | cytosol | 2.5.1.10 | WEU_RS04065 and unknown genes and WEU_RS18770 | -
Farnesyltranstransferase | Farnesyl diphosphate + Isopentenyl diphosphate → 2-trans,6-trans,10-trans-geranylgeranyl diphosphate(3-) + Diphosphate | cytosol | 2.5.1.29 | WEU_RS04065 | -
Farnesyltranstransferase (Trans, Trans, Cis-Geranylgeranyl Diphosphate-Generating) | Farnesyl diphosphate + Isopentenyl diphosphate → Diphosphate + trans,trans,cis-Geranylgeranyl diphosphate | cytosol | 2.5.1.- | WEU_RS19795 | -

Subsystem: Cholesterol metabolism